SRR9275011.asm1 (Gibbons-Lab/2021_microbiome_course_data): Nicotinate and nicotinamide metabolism
Organism: an organism or community that the file does not name
3 reactions and 2 genes.
The model file names no subsystems; reactions are grouped by the subsystem or pathway that their identifiers have in BiGG, VMH, KEGG or MetaCyc, so a group may be only a fragment of its pathway.

1. L-aspartate oxidase, EC 1.4.1.21
   L-Aspartate + NAD+ → 2 H+ + Iminoaspartate + NADH  (cytosol)
   Genes: k141_55_35

2. L-aspartate oxidase, EC 1.4.1.21
   L-Aspartate + NADP+ → 2 H+ + Iminoaspartate + NADPH  (cytosol)
   Genes: k141_55_35

3. NAPRTase (rev), EC 2.4.2.11
   H+ + Nicotinate + 5-Phospho-alpha-D-ribose 1-diphosphate ⇌ Nicotinate D-ribonucleotide + Diphosphate  (cytosol)
   Genes: k141_79_23

Genes: k141_55_35, k141_79_23